seed:Folate Biosynthesis/GTP and Chorismate to Tetrahydrofolate in Pseudomonas putida KT2440
Subsystem of Pseudomonas putida KT2440 merged with RP_model_1_4 (brsynth/rptools), a genome-scale metabolic model of Pseudomonas putida KT2440. It holds 7 reactions and 8 genes.

- H2O + 7,8-dihydroneopterin 3'-triphosphate -> H(+) + diphosphate + 7,8-dihydroneopterin 3'-phosphate in the cytoplasm. R2E73F0DF (EC 3.6.1.67), encoded by Q88CP1_PSEPK or Q88F38_PSEPK. Rhea 25302, 25303; KEGG R04638; MetaNetX MNXR97680.
- 7,8-dihydroneopterin 3'-phosphate + H2O -> 7,8-dihydroneopterin + phosphate in the cytoplasm. R886517A4 (EC 3.6.1.-), encoded by Q88CP1_PSEPK or Q88F38_PSEPK. Rhea 25306, 25307; KEGG R04621; MetaNetX MNXR126238.
- H2O + dUTP -> H(+) + diphosphate + dUMP in the cytoplasm. R562E14E9 (EC 3.6.1.-, 3.6.1.23, 3.6.1.9), encoded by DUT_PSEPK. Rhea 10248, 10249; KEGG R02100; MetaNetX MNXR97822.
- 4-amino-4-deoxychorismate(1-) -> H(+) + pyruvate + 4-aminobenzoate in the cytoplasm. R6933A465 (EC 4.1.3.38), encoded by Q88LL3_PSEPK. Rhea 16201, 16202; KEGG R05553; MetaNetX MNXR95436.
- 4-aminobenzoate + 2-Amino-4-hydroxy-6-hydroxymethyl-7-8-dihydropteridinediphosphate -> H(+) + diphosphate + 7,8-dihydropteroate in the cytoplasm. RA33F30C7 (EC 2.5.1.15), encoded by Q88DV2_PSEPK. MetaNetX MNXR143108.
- ATP + 7,8-dihydropteroate + L-glutamate -> H(+) + 7,8-dihydrofolate + ADP + phosphate in the cytoplasm. R52C2A66F (EC 6.3.2.12, 6.3.2.17), encoded by Q88LD8_PSEPK. Rhea 23584, 23585; KEGG R02237; MetaNetX MNXR140043.
- H(+) + (6S)-10-formyltetrahydrofolate <-> H2O + 5,10-methenyltetrahydrofolate in the cytoplasm. R96290CDA (EC 1.5.1.15, 3.5.4.9), encoded by FOLD1_PSEPK or FOLD2_PSEPK. Rhea 23700, 23701; KEGG R01655; MetaNetX MNXR101748.

Genes: Q88CP1_PSEPK, Q88F38_PSEPK, Q88LD8_PSEPK, DUT_PSEPK, Q88LL3_PSEPK, FOLD1_PSEPK, FOLD2_PSEPK, Q88DV2_PSEPK